Exchange/demand reaction in Escherichia coli P0299917 9
Subsystem of AGORA2 Escherichia coli P0299917 9, a genome-scale metabolic model of Escherichia coli P0299917 9, version 2.01. It holds 575 reactions and 105 genes.

reaction | equation | compartment | EC | gene rule | PMID
Demand for ATP, Cytosolic | ATP + Water => ADP + proton + hydrogenphosphate | cytosol | - | - | -
DNA replication | => DNA replication | cytosol | - | unknown genes and ECP02999179_RS19990 and ECP02999179_RS15515 and ECP02999179_RS19720 and ECP02999179_RS24895 and ECP02999179_RS23385 and ECP02999179_RS03450 and unknown genes and ECP02999179_RS23390 and ECP02999179_RS10385 and ECP02999179_RS16355 and ECP02999179_RS19800 and unknown gene and ECP02999179_RS05955 and (ECP02999179_RS00755 or ECP02999179_RS00030 or ECP02999179_RS02485 or ECP02999179_RS25620) and unknown genes and ECP02999179_RS23375 and ECP02999179_RS24190 and ECP02999179_RS09585 and ECP02999179_RS05195 | -
Protein biosynthesis | => Protein biosynthesis | cytosol | - | ECP02999179_RS19985 and ECP02999179_RS17355 and ECP02999179_RS24410 and ECP02999179_RS21145 and ECP02999179_RS21270 and ECP02999179_RS21190 and ECP02999179_RS23395 and ECP02999179_RS23025 and ECP02999179_RS21100 and ECP02999179_RS21215 and ECP02999179_RS21225 and ECP02999179_RS12430 and ECP02999179_RS16275 and ECP02999179_RS12850 and ECP02999179_RS25210 and ECP02999179_RS21115 and ECP02999179_RS20755 and ECP02999179_RS21135 and (ECP02999179_RS21125 or ECP02999179_RS04070) and ECP02999179_RS17340 and ECP02999179_RS21220 and ECP02999179_RS07565 and ECP02999179_RS21165 and ECP02999179_RS21155 and ECP02999179_RS05965 and unknown gene and ECP02999179_RS02630 and ECP02999179_RS21170 and ECP02999179_RS20565 and ECP02999179_RS16855 and ECP02999179_RS21235 and ECP02999179_RS03375 and ECP02999179_RS21205 and ECP02999179_RS22590 and ECP02999179_RS26350 and ECP02999179_RS21210 and ECP02999179_RS26675 and ECP02999179_RS22585 and ECP02999179_RS21140 and ECP02999179_RS21230 and ECP02999179_RS02645 and ECP02999179_RS25215 and ECP02999179_RS23020 and ECP02999179_RS21180 and unknown gene and ECP02999179_RS21195 and ECP02999179_RS21065 and ECP02999179_RS26345 and ECP02999179_RS21150 and ECP02999179_RS20760 and ECP02999179_RS12840 and ECP02999179_RS21120 and ECP02999179_RS26335 and ECP02999179_RS21160 and ECP02999179_RS21275 and ECP02999179_RS03470 and ECP02999179_RS12835 and ECP02999179_RS07970 and ECP02999179_RS14910 and unknown gene and ECP02999179_RS25220 and ECP02999179_RS21175 and ECP02999179_RS21185 and ECP02999179_RS13625 and ECP02999179_RS20560 and ECP02999179_RS21490 and ECP02999179_RS13685 and ECP02999179_RS09535 and (ECP02999179_RS04075 or ECP02999179_RS24900) and (ECP02999179_RS25970 or ECP02999179_RS18875) and ECP02999179_RS21200 and unknown gene and ECP02999179_RS05440 and ECP02999179_RS12855 and ECP02999179_RS17695 and ECP02999179_RS21110 and ECP02999179_RS12865 | -
RNA transcription | => RNA transcription | cytosol | - | unknown gene and ECP02999179_RS23400 and ECP02999179_RS17345 and ECP02999179_RS15960 and unknown gene and ECP02999179_RS24430 and ECP02999179_RS17140 and unknown gene and ECP02999179_RS25225 and ECP02999179_RS19995 and ECP02999179_RS21105 and ECP02999179_RS19940 and ECP02999179_RS25230 | -
Boundary reactions, cytosol, leaves the system: 4-Hydroxy-benzyl alcohol; 5-deoxyribose; 5-Methylthio-D-ribose; S-Adenosyl-4-methylthio-2-oxobutanoate; glycolaldehyde; Hydroquinone; Sodium; Biotin; 5-Deoxyadenosine; glycine betaine; KDO(2)-lipid IV(A) with laurate; [ThiS protein].
Boundary reactions, cytosol, both ways: 4,5-dihydroxy-2,3-pentanedione; Produced biomass; Peptidoglycan polymer (n-1 subunits); 5,6-Dimethylbenzimidazole; Sulfur; Thiocarboxy-[ThiS protein].
Boundary reactions, extracellular space, both ways: 1,5-Diaminopentane; 1-hydroxy S-ibuprofen; 1-hydroxy S-ibuprofen-glucuronide; 1-OH-midazolam-glucuronide; 1-OH-midazolam; 2-Dehydro-3-deoxy-D-gluconate; 2-Demethylmenaquinone 8; 2-hydroxy-atorvastatin-acid / ortho-hydroxy-atorvastatin acid; 2-hydroxy-atorvastatin-acyl-glucuronide; 2-hydroxy-atorvastatin-lactone / ortho-hydroxy-atorvastatin lactone; 2-hydroxy-atorvastatin-lactone-glucuronide; 2-hydroxy-S-ibuprofen; 2-hydroxy S-ibuprofen-glucuronide; 2-Hydroxyphenylacetate; 2-Oxobutanoate; 2-Hydroxycarbamazepine; 2-Hydroxy Carbamazepine Glucuronide; 2-Hydroxymetronidazole; 2-Hydroxymetronidazole Glucuronide; L-dopa; 3-hydroxy S-ibuprofen; 3-hydroxy S-ibuprofen-glucuronide; 3-methoxy-acetaminophen; 3-Hydroxycarbamazepine; 3-Hydroxy Carbamazepine Glucuronide; 3-Hydroxydesloratadine; 3-Hydroxydesloratadine Glucuronide; 3-Hydroxy N-Desethylamiodarone (3-Hydroxy_MDEA) (M8); 3-Hydroxy N-Desethylamiodarone Glucuronide (3-Hydroxy_MDEA_Glc) (M15); 3-Hydroxymorphinan; 3-Hydroxymorphinan O-Glucuronide; 4-Aminobutanoate; 4-Aminobenzoate; 4-Dehydroxytempol; 4-Dehydroxytempol 1-O-Glucuronide; 4-OH-midazolam-glucuronide; 4-Hydroxydiclofenac; 4-Hydroxydiclofenac Glucuronide; 4-Hydroxybenzyl Ketoprofen; 4-Hydroxybenzyl Ketoprofen Glucuronide; 4-Hydroxy Levamisole (M1); 4-Hydroxy Levamisole Glucuronide; 4-Hydroxymethamphetamine; 4-Hydroxymethamphetamine Glucuronide; 4-Hydroxypropanolol; 4-Hydroxypropranolol Glucuronide; 4-Hydroxytriazolam; 4-Hydroxy Triazolam Glucuronide; 4-Hydroxyvoriconazole; 4-Hydroxyvoriconazole Glucuronide; 4-OH-midazolam; 5-Aminosalicylic Acid (Mesalamine); 5-Fluorouracil; 5-Methyltetrahydrofolate; 5-Hydroxy-Sulfapyridine; 5-Hydroxy-Sulfapyridine-O-Glucuronide; 5-hydroxy-fluvastatin; 5-hydroxy-fluvastatin-glucuronide; 6-beta-OH-gliclazide; 6-beta-OH-gliclazide-glucuronide; 6-hydroxy-fluvastatin; 6-hydroxy-fluvastatin-glucuronide; 7-Aminoclonazepam; 7-beta-OH-gliclazide; 7-beta-OH-gliclazide-glucuronide; 7-Dehydrochenodeoxycholate; 3alpha,12alpha-Dihydroxy-7-oxo-5beta-cholanate; 7-hydroxy-Efavirenz; 7-hydroxy-Efavirenz Glucuronide; 8,14-Dihydroxyefavirenz; 8,14-Dihydroxyefavirenz Glucuronide; 8-hydroxy-Efavirenz; 8-hydroxy-Efavirenz Glucuronide; chenodeoxycholate; L-cysteate(1-); N-Hydroxylated Phenacetin; N-Hydroxylated Phenacetin Glucuronide; R-6-Hydroxywarfarin; R-6-Hydroxywarfarin Glucuronate; R-7-Hydroxywarfarin; R-7-Hydroxy Warfarin Glucuronate; R-8-Hydroxywarfarin; R-8-Hydroxywarfarin Glucuronate; S-4-Hydroxywarfarin; S-4-Hydroxywarfarin Glucuronate; S-6-Hydroxywarfarin; S-6-Hydroxywarfarin Glucuronate; Acetate; N-Acetyl-5-Aminosalicylic Acid; Acetyl 4-Aminobenzoylglycine; Acetyl 4-Aminobenzoylglycine Glucuronide; Acetaldehyde; N-acetyl-D-glucosamine; N-Acetylisoniazid; acetaminophen/ paracetamol; Acetaminophen Glucuronide; Acetaminophen glucuronide; Adenosine; Adenosylcobalamin; 2-Oxoglutarate; D-alanine; L-alanine; L-alanyl-L-aspartate; L-alanyl-L-glutamine; L-alanyl-L-glutamate; L-alanylglycine; L-alanyl-L-histidine; L-alanyl-L-leucine; L-alanyl-L-threonine; Allantoin; 4-Hydroxyalprazolam; 4-Hydroxyalprazolam Glucuronide; Alpha-Hydroxyalprazolam; Alpha-Hydroxyalprazolam Glucuronide; Desmethylalfentanil (AM14); Desmethylalfentanil Glucuronide (AM14 Glucuronide); AM1c (cyclosporine); AM1c-glucuronide (cyclosporine); N-(4-Hydroxyphenyl)Propanamide (AM5); N-(4-Hydroxyphenyl)Propanamide Glucuronide (AM5 Glucuronide); Desmethylnoralfentanil (AM6); Desmethylnoralfentanil Glucuronide (AM6 Glucuronide); Amiodarone; Carboxylamiodarone (M12); Carboxylamiodarone Glucuronide (M19); Amiodarone Glucuronide (M16); 4-Aminobenzoylglycine; 4-Aminobenzoylglycine Glucuronide; Oxidation Product Of M3 M6; Amantadine M6 Glucuronide; 7-Amino Nitrozepam; L-arabinose; Arbutin; L-arginine; L-asparagine; arsenite; arsenate; L-aspartate; atorvastatin-acid; atorvastatin-acyl-glucuronide / G2; atorvastatin-ether-glucuronide -G1; atorvastatin-lactone; atorvastatin-lactone-ether-glucuronide / G3; (Bis-(P-Hydroxyphenyl)-Pyridyl-2-Methane; Bis-(P-Hydroxy-Phenyl)-Pyridyl-2-Methane Glucuronide; BILR 355; BILR M10; BILR M12; BILR M14; BILR M15.
Boundary reactions, extracellular space, both ways: BILR M16; BILR M7; Bosentan; Bosentan Glucuronide; Biotin; butanesulfonate; benzoate; Benzoic Acid Glucuronide; Benzamide; calcium(2+); S-carboxy ibuprofen; S-carboxy ibuprofen glucuronide; Cob(I)alamin; Cob(II)alamin; Carbamazepine; Carbamazepine Glucuronide; Cadmium; CD6168; CD6168 Glucuronide; cellobiose; L-cysteinylglycine; Chloramphenicol; Chloramphenicol 3-Glucuronide; Choline; Cholate; Citrate; Chloride; Celecoxib; Carboxycelecoxib; Carboxycelecoxib Glucuronide; Celecoxib Glucuronide; Clopidogrel Carboxylic Acid; Clopidogrel Acyl-Beta-D-Glucuronide; Carbon dioxide; Co2+; L-Carnitine; cerivastatin-M1; cerivastatin-M23; cytosine; crotonobetaine; Cu2+; cerivastatin-M1-glucuronide; cerivastatin-M23-glucuronide; Cyanate; Cytidine; Clonazepam; Deaminated Amiodarone (M5); Deaminated Amiodarone Glucuronide (M14); 2-deoxyadenosine; Diclofenac; Diclofenac Acyl Glucuronide; Deoxycytidine; Di-N-Desethylamiodarone (DDEA); Di-N-Desethylamiodarone Glucuronide Conjugate (DDEA_Glc); Desmethylastemizole; Desmethylastemozole Glucuronide; Gemcitabine; 2,2-Difluorodeoxyuridine; Deoxyguanosine; 5,6-Dihydro-5-fluorouracil; 2,3-dihydroxicinnamic acid; 3-(2,3-Dihydroxyphenyl)propanoate; Digoxin; Digoxin 16-Glucuronide; Deoxyinosine; Deleobuvir; Deleobuvir Glucuronide; Dimethylamine; Dimethyl sulfide; Dimethyl sulfoxide; 5-O-Desmethyl Donepezil; 6-O-Desmethyldonepezil; Donepezil Metabolite M11; Donepezil Metabolite M12; Donepezil Metabolite M13; Donepezil Metabolite M14; Donepezil Metabolite M9; Etravarine Dihydroxylated (M4, M5, M6); Etravarine Dihydroxylated Glucuronide; Dihydroxyvoriconazole; Dihydroxyvoriconazole Glucuronide; Dopamine; 2-deoxy-D-ribose; Deoxyuridine; Dextrorphan; Dextrorphan O-Glucuronide; Efavirenz; Efavirenz Glucuronide; Eltrombopag; Eltrombopag Glucuronide (M2); Eltrombopag M3 (Glucuronide Conjugate); Eltrombopag M4 (Glucuronide Conjugate); Estradiol c; 17beta-estradiol 3-glucosiduronic acid; Estriol c; 16-Glucuronide-estriol; Estrone cytosol; estrone 3-glucosiduronic acid; Ethanolamine; ethanesulfonate; Ethanol; Ezetimibe; Ezetimibe Glucuronide; formaldehyde; 5-Fluorocytosine; Fe2+; Fe3+; Ferrichrome; Folate; Formate; D-Fructose; D-Fructuronate; L-Fucose 1-phosphate; Fumarate; fluvastatin; fluvstatin-glucuronide; des-isopropyl-dihydro-fluvastatin-tetranor; des-isopropyl-dihydro-fluvastatin-tetranor-glucuronide; D-Glucose 6-phosphate; D-Galactose; D-Galactarate; D-Galactonate; galactitol; D-Galacturonate; D-Glucosamine; gamma-butyrobetaine; glucuronide-conjugate of 3-methoxy-acetaminophen; D-glucose; D-gluconate; D-glucarate(2-); D-glucuronate; L-glutamine; Galantamine; Galantamine Glucuronide; L-glutamate; Glycine; Glycyl-L-asparagine; Glycyl-L-aspartate; glycine betaine; Glycerol; Glycerol 3-phosphate; glycolate; Gly-Cys; Glycyl-L-glutamine; Glycyl-L-glutamate; Glycylleucine; Glycyl-L-methionine; Glycylphenylalanine; Glycylproline; Glycyl-L-tyrosine.
Boundary reactions, extracellular space, both ways: Gemfibrozil; Gemfibrozil 1-O-Beta-Glucuronide; Gemfibrozil M1 (4-Ring Hydroxylated Metabolite); Gemfibrozil M2 (Benzyl Alcohol Metabolite); Gemfibrozil M3 (Benzoic Acid Metabolite); M3 Glucuronide; M2 Glucuronide; M1 Glucuronide; Guanosine; glucuronide-thiomethyl-acetaminophen conjugate; proton; Hydrogen; Water; Hexadecanoate (n-C16:0); hexanesulfonate; Hg2+; L-histidine; Hesperetin; Hesperetin 3,7-Diglucuronide; Hesperetin 3-O-Glucuronide (Aglycone Of Hesperidin); Hesperetin 3-O-Sulfate; Hesperetin 3-O-Glucuronide 7-Sulfate; Hesperetin 7-O-Glucuronide (Aglycone Of Hesperidin); Hesperetin 7-O-Sulfate; Hesperetin 7-O-Glucuronide 3-Sulfate; Hypoxanthine; ibuprofen-S; ibuprofen acyl glucuronide; L-Idonate; L-isoleucine; Indomethacin; Indomethacin Glucuronide; indole-3-acetate; Indole; Inosine; Indinavir; Indanyl Glucuronide M1; Isethionic acid; Isoniazid; Isosorbide 5-Mononitrate; Isosorbide 5-Mononitrate 2-Beta-D-Glucuronide; potassium; Ketoprofen (2-(3-Benzoylphenyl)Propionic Acid); Ketoprofen Glucuronide; D-lactate; L-lactate; Lactulose; Lactose; L-leucine; Losartan-E3174/ losartan-M6; Losartan; Losartan-N1-glucuronide; Losartan-M4 (glucuronide derivative); Losartan-N2-glucuronide / Losartan-M7; L-lysine; L-malate; Maltose; Maltohexaose; maltotriose; D-Mannose; D-Mannose 6-phosphate; mannotriose (beta-1,4); Midazolam; Midazolam Glucuronide; Midazolam-Glucuronide; Melibiose; methanol; D-Methionine; L-methionine; L-methionyl-L-alanine; L-methionine-R-sulfoxide; L-Methionine Sulfoxide; magnesium; Misonidazole; Misonidazole Glucuronide; Mn2+; D-Mannitol; 3-(n-Morpholino)Propanesulfonic Acid; Menaquinone 7; Menaquinone 8; Morphine; Morphine 3-Glucuronide; Morphine 6-Glucuronide; methanesulfonate; Metronidazole; Metronidazole Beta-D-Glucuronide; Sodium; Nicotinate; Nicotinamide; Nitrosochloramphenicol; Ammonium; NMN; Nitrite; Nitrate; Nisoldipine (M5); Nisoldipine (M5) Glucuronide; Norverapamil; Norverapamil Glucuronide; Nitrazepam, Benzalin, Neozepam; O2; octadecanoate (n-C18:0); O-Desmethylepigalantamine; O-Desmethylepigalantamine Glucuronide; O-Desmethylgalantamine; O-Desmethylgalantamine Glucuronide; Etravarine Monohydroxylated (M1, M2, M3); Etravarine Monohydroxylated Glucuronide (M7); P-Hydroxyphenobarbital; Phenobarbital O-Glucuronide; Ornithine; phenylacetate; Lead; p-Cresol; L-phenylalanine; Protoheme; p-hydroxyphenylpropionic acid; 3-(3-Hydroxyphenyl)Propionate Glucuronide; Phenacetin Glucuronide; hydrogenphosphate; Pimelate; (R)-Pantothenate; Propionate; Diphosphate; Phenylpropanoate; L-proline; Probenecid; Probenecid Acyl Beta-D-Glucuronide; Prontosil; Prontosil Glucuronide; Propranolol; Propranolol Glucuronide; Paroxetine Mi; Paroxetine Mii; Paroxetine Mii Glucuronide; Paroxetine Mi Glucuronide; Putrescine; pitavastatin; pitavastatin-glucuronide; pravastatin; pravastatin glucuronide; Pyridoxamine; Pyridoxal; Pyridoxine; R406; Lactam N-Glucuronide Of R406; R529; Glucuronide R529; R788 (Fostamatinib); Regorafenib; regorafenib-N-ß-glucuronide.
Boundary reactions, extracellular space, both ways: Repaglinide; Repaglinide Acyl-Beta-D-Glucuronide; D-ribose; Riboflavin; L-Rhamnose; SKF 104557 (N-Despropyl Ropinirole); SKF 104557 Carbamyl Glucuronide; SKF 96990; SKF 96990 Glucuronide; Hydroxy Ropinirole; SKF 89124 Glucuronide; rosuvastatin; rosuvastatin-glucuronide; Salicin; Sb-611855 (Intermediate Of M3); Sb_Y (Intermediate Of M4); D-glucitol; SCH 488128; SCH 57871; SCH 57871 Glucuronide; selenate; selenite; D-serine; L-serine; Nw 1689 (N-Dealkylated Safinamide); Nw 1689 Acyl Glucuronide; Sulfathiazole; Sulfathiazole Glucuronide; Siroheme; simvastatin-acyl-glucuronide; 2-Sulfamoylacetylphenol; 2-Sulfamoylacetylphenol Glucuronide; simvastatin dihydroxy acid form; SN-38; SN38 glucuronide; sulfate; Spermidine; Sulfinpyrazone; Sulfinpyrazone Glucuronide; Sulfinpyrazone Sulfone; Sulfinpyrazone Sulfone Glucuronide; Sitagliptin; Sitagliptin M3 (Ether Glucuronide Conjugate Of A Hydroxylated Derivative); Sitagliptin M4 (N-Carbomyl Glucuronide Conjugate); Succinate; Sucrose; sulfoacetate; D-Tagaturonate; N-(2-Methyl-3-Chlorophenyl)-Anthranilic Acid; Taurine; Troglitazone; Troglitazone Glucuronide; 5,6,7,8-Tetrahydrofolate; Thiamin; L-threonine; thiomethyl-sulphoxide-conjugate-acetaminophen; Thymidine; Tolfenamic Acid; Tolfenamic Acid 1A; Tolfenamic Acid 1B; Tolfenamic Acid 1X; Tolfenamic Acid 2; Tolfenamic Acid 2A; Tolfenamic Acid 3; Tolfenamic Acid 4; N-(2-Hydroxymethyl-3-Chlorophenyl)-Anthranilic Acid; N-(2-Hydroxymethyl-3-Chloro-4-Hydroxyphenyl)-Anthranilic Acid; N-(2-Formyl-3-Chlorophenyl) Anthranilic Acid; N-(2-Methyl-3- Chloro-4-Hydroxyphenyl)-Anthranilic Acid; Tolfenamic Acid M4A; N-(2-Methyl-3-Chloro-5-Hydroxyphenyl)-Anthranilic Acid; Tolfenamic Acid M5A; Tolfenamic Acid M5B; N-(2-Carboxy-3-Chlorophenyl)-Anthranilic Acid; N-(2-Methyl-3-Chloro-4-Metoxyphenyl)-Anthranilic Acid; Telmisartan; Telmisartan Glucuronide; trimethylamine; thiomethyl-conjugate-acetaminophen; Trimethylamine N-oxide; Tolcapone; Tolcapone N-Acetyl Amino Metabolite; Tolcapone N-Acetyl Amino Glucuronide; Tolcapone Amine Derivative; Tolcapone Amine Glucuronide; Tolcapone 3-Beta-D-Glucuronide; Tempol 1-O-Glucuronide And 4-O-Glucoside; Tempol 4-O-Glucoside; Tempol 4-O-Glucuronide; Tempol Hydroxylamine; Trehalose; L-tryptophan; thiomethyl-sulphoxide-acetaminophen-glucuronide; thiosulfate(2-); tetradecanoate (n-C14:0); L-tyrosine; uracil; Uridine; L-valine; Xanthine; xanthosine; aldehydo-D-xylose; Zinc.

Genes: ECP02999179_RS19990, ECP02999179_RS15515, ECP02999179_RS19720, ECP02999179_RS24895, ECP02999179_RS23385, ECP02999179_RS03450, ECP02999179_RS23390, ECP02999179_RS10385, ECP02999179_RS16355, ECP02999179_RS19800, ECP02999179_RS05955, ECP02999179_RS00755, ECP02999179_RS00030, ECP02999179_RS02485, ECP02999179_RS25620, ECP02999179_RS23375, ECP02999179_RS24190, ECP02999179_RS09585, ECP02999179_RS05195, ECP02999179_RS19985, ECP02999179_RS17355, ECP02999179_RS24410, ECP02999179_RS21145, ECP02999179_RS21270, ECP02999179_RS21190, ECP02999179_RS23395, ECP02999179_RS23025, ECP02999179_RS21100, ECP02999179_RS21215, ECP02999179_RS21225, ECP02999179_RS12430, ECP02999179_RS16275, ECP02999179_RS12850, ECP02999179_RS25210, ECP02999179_RS21115, ECP02999179_RS20755, ECP02999179_RS21135, ECP02999179_RS21125, ECP02999179_RS04070, ECP02999179_RS17340, ECP02999179_RS21220, ECP02999179_RS07565, ECP02999179_RS21165, ECP02999179_RS21155, ECP02999179_RS05965, ECP02999179_RS02630, ECP02999179_RS21170, ECP02999179_RS20565, ECP02999179_RS16855, ECP02999179_RS21235, ECP02999179_RS03375, ECP02999179_RS21205, ECP02999179_RS22590, ECP02999179_RS26350, ECP02999179_RS21210, ECP02999179_RS26675, ECP02999179_RS22585, ECP02999179_RS21140, ECP02999179_RS21230, ECP02999179_RS02645, ECP02999179_RS25215, ECP02999179_RS23020, ECP02999179_RS21180, ECP02999179_RS21195, ECP02999179_RS21065, ECP02999179_RS26345, ECP02999179_RS21150, ECP02999179_RS20760, ECP02999179_RS12840, ECP02999179_RS21120, ECP02999179_RS26335, ECP02999179_RS21160, ECP02999179_RS21275, ECP02999179_RS03470, ECP02999179_RS12835, ECP02999179_RS07970, ECP02999179_RS14910, ECP02999179_RS25220, ECP02999179_RS21175, ECP02999179_RS21185, ECP02999179_RS13625, ECP02999179_RS20560, ECP02999179_RS21490, ECP02999179_RS13685, ECP02999179_RS09535, ECP02999179_RS04075, ECP02999179_RS24900, ECP02999179_RS25970, ECP02999179_RS18875, ECP02999179_RS21200, ECP02999179_RS05440, ECP02999179_RS12855, ECP02999179_RS17695, ECP02999179_RS21110, ECP02999179_RS12865, ECP02999179_RS23400, ECP02999179_RS17345, ECP02999179_RS15960, ECP02999179_RS24430, ECP02999179_RS17140, ECP02999179_RS25225, ECP02999179_RS19995, ECP02999179_RS21105, ECP02999179_RS19940, ECP02999179_RS25230